One subsystem of Path2Models BMID000000141349, a genome-scale metabolic model of Clostridium acetobutylicum DSM 1731: 1 reaction and 1 gene.
The model assigns no subsystems; reactions are grouped by the KEGG pathway of their KEGG reaction, so a group may be only a fragment of its pathway. Arrows are two-way because the pipeline did not curate directions.

reaction | equation | compartment | EC | gene rule | PMID
acetyl-CoA:demethylphosphinothricin N-acetyltransferase | H(+) + CoA + N-acetyl demethylphosphinothricin ⇌ acetyl-CoA(4-) + demethyl-phosphinothricin | intracellular | 2.3.1.- | SMB_RS04530 [SMB_G0875] | -

Subsystem: Phosphonate and phosphinate metabolism